Cardiolipin Biosynthesis CL(18:2(9Z,12Z)/20:4(5Z,8Z,11Z,14Z)/16:1(9Z)/18:0) (SMP0249920)

Organism: Homo sapiens
Category: Metabolic

Description
Cardiolipin (CL) is an important component of the inner mitochondrial membrane where it constitutes about 20% of the total lipid composition. It is essential for the optimal function of numerous enzymes that are involved in mitochondrial energy metabolism (Wikipedia). Cardiolipin biosynthesis occurs mainly in the mitochondria, but there also exists an alternative synthesis route for CDP-diacylglycerol that takes place in the endoplasmic reticulum. This second route may supplement this pathway. All membrane-localized enzymes are coloured dark green in the image. First, dihydroxyacetone phosphate (or glycerone phosphate) from glycolysis is used by the cytosolic enzyme glycerol-3-phosphate dehydrogenase [NAD(+)] to synthesize sn-glycerol 3-phosphate. Second, the mitochondrial outer membrane enzyme glycerol-3-phosphate acyltransferase esterifies an acyl-group to the sn-1 position of sn-glycerol 3-phosphate to form 1-acyl-sn-glycerol 3-phosphate (lysophosphatidic acid or LPA). Third, the enzyme 1-acyl-sn-glycerol-3-phosphate acyltransferase converts LPA into phosphatidic acid (PA or 1,2-diacyl-sn-glycerol 3-phosphate) by esterifying an acyl-group to the sn-2 position of the glycerol backbone. PA is then transferred to the inner mitochondrial membrane to continue cardiolipin synthesis. Fourth, magnesium-dependent phosphatidate cytidylyltransferase catalyzes the conversion of PA into CDP-diacylglycerol. Fifth, CDP-diacylglycerol--glycerol-3-phosphate 3-phosphatidyltransferase synthesizes phosphatidylglycerophosphate (PGP). Sixth, phosphatidylglycerophosphatase and protein-tyrosine phosphatase dephosphorylates PGP to form phosphatidylglycerol (PG). Last, cardiolipin synthase catalyzes the synthesis of cardiolipin by transferring a phosphatidyl group from a second CDP-diacylglycerol to PG. It requires a divalent metal cation cofactor.

Proteins
Glycerol-3-phosphate dehydrogenase [NAD(+)], cytoplasmic (GPD1, P21695); 1-Acyl-sn-glycerol-3-phosphate acyltransferase epsilon (AGPAT5, Q9NUQ2); Phosphatidate cytidylyltransferase 2 (CDS2, O95674); CDP-diacylglycerol--glycerol-3-phosphate 3-phosphatidyltransferase, mitochondrial (PGS1, Q32NB8); Phosphatidylglycerophosphatase and protein-tyrosine phosphatase 1 (PTPMT1, Q8WUK0); Cardiolipin synthase (CRLS1, Q9UJA2); Glycerol-3-phosphate acyltransferase

Genes in the diagram
GPAM

Metabolites
Arachidonyl-CoA; CDP-DG(16:1(9Z)/18:0); CDP-DG(18:2(9Z,12Z)/20:4(5Z,8Z,11Z,14Z)); Coenzyme A; Cytidine monophosphate; Cytidine triphosphate; Dihydroxyacetone phosphate; Glycerol 3-phosphate; Hydrogen Ion; Linoleoyl-CoA; LysoPA(18:2(9Z,12Z)/0:0); NAD; NADH; PA(18:2(9Z,12Z)/20:4(5Z,8Z,11Z,14Z)); PG(16:0/16:0); PGP(18:2(9Z,12Z)/20:4(5Z,8Z,11Z,14Z)); Phosphate; Pyrophosphate; Water

Reactions among these elements
1. Dihydroxyacetone phosphate + NADH => Glycerol 3-phosphate + NAD; catalyst: Glycerol-3-phosphate dehydrogenase [NAD(+)], cytoplasmic (GPD1)
2. Linoleoyl-CoA + Glycerol 3-phosphate => Coenzyme A + LysoPA(18:2(9Z,12Z)/0:0); catalyst: Glycerol-3-phosphate acyltransferase (GPAM), glycerol-3-phosphate acyltransferase
3. LysoPA(18:2(9Z,12Z)/0:0) + Arachidonyl-CoA => PA(18:2(9Z,12Z)/20:4(5Z,8Z,11Z,14Z)) + Coenzyme A; catalyst: 1-Acyl-sn-glycerol-3-phosphate acyltransferase epsilon (AGPAT5)
4. Cytidine triphosphate + PA(18:2(9Z,12Z)/20:4(5Z,8Z,11Z,14Z)) => Pyrophosphate + CDP-DG(18:2(9Z,12Z)/20:4(5Z,8Z,11Z,14Z)); catalyst: Phosphatidate cytidylyltransferase 2 (CDS2)
5. CDP-DG(18:2(9Z,12Z)/20:4(5Z,8Z,11Z,14Z)) + Glycerol 3-phosphate => PGP(18:2(9Z,12Z)/20:4(5Z,8Z,11Z,14Z)) + Cytidine monophosphate; catalyst: CDP-diacylglycerol--glycerol-3-phosphate 3-phosphatidyltransferase, mitochondrial (PGS1)

References
PMID 16678169, PMID 21173190, PMID 22409430, PMID 18238778, PMID 24549054, PMID 7772607, PMID 14702039, PMID 17974005